Organism: Homo sapiens
Category: Metabolite Pathway / Metabolic

Description
A triglyceride (TG, triacylglycerol, TAG, or triacylglyceride) is an ester derived from glycerol and three fatty acids. Triglycerides are the main constituents of body fat in humans and other animals, as well as vegetable fat. They are also present in the blood to enable the bidirectional transference of adipose fat and blood glucose from the liver, and are a major component of human skin oils. (Wikipedia) De novo biosynthesis of triglycerides is also known as the phosphatidic acid pathway, and it is mainly associated with the liver and adipose tissue. All membrane-localized enzymes are coloured dark green in the image. First, dihydroxyacetone phosphate (or glycerone phosphate) from glycolysis is used by the cytosolic enzyme glycerol-3-phosphate dehydrogenase [NAD(+)] to synthesize sn-glycerol 3-phosphate. Second, the mitochondrial outer membrane enzyme glycerol-3-phosphate acyltransferase esterifies an acyl-group to the sn-1 position of sn-glycerol 3-phosphate to form 1-acyl-sn-glycerol 3-phosphate (lysophosphatidic acid or LPA). The next three steps are localized to the endoplasmic reticulum membrane. The enzyme 1-acyl-sn-glycerol-3-phosphate acyltransferase converts LPA into phosphatidic acid (1,2-diacyl-sn-glycerol 3-phosphate) by esterifying an acyl-group to the sn-2 position of the glycerol backbone. Next, magnesium-dependent phosphatidate phosphatase catalyzes the conversion of phosphatidic acid into diacylglycerol. Last, the enzyme diacylglycerol O-acyltransferase synthesizes triacylglycerol from diacylglycerol and a fatty acyl-CoA.

Proteins
Glycerol-3-phosphate acyltransferase 1, mitochondrial (GPAM, Q9HCL2); Glycerol-3-phosphate dehydrogenase [NAD(+)], cytoplasmic (GPD1, P21695); 1-acyl-sn-glycerol-3-phosphate acyltransferase alpha (AGPAT1, Q99943); Diacylglycerol O-acyltransferase 1 (DGAT1, O75907); Phosphatidate phosphatase LPIN1 (LPIN1, Q14693)

Metabolites
Anteisotridecanoyl-CoA; Coenzyme A; DG(i-24:0/a-13:0/0:0); Dihydroxyacetone phosphate; Eicosanoyl-CoA; Glycerol 3-phosphate; Hydrogen Ion; Isotetracosanoyl-CoA; LPA(i-24:0/0:0); NAD; NADH; PA(i-24:0/a-13:0); Phosphate; TG(i-24:0/a-13:0/20:0); Water

Steps
1. NADH + Dihydroxyacetone phosphate + Hydrogen Ion => NAD + Glycerol 3-phosphate; catalyst: Glycerol-3-phosphate dehydrogenase [NAD(+)], cytoplasmic (GPD1)
2. Isotetracosanoyl-CoA + Glycerol 3-phosphate => Coenzyme A + LPA(i-24:0/0:0); catalyst: Glycerol-3-phosphate acyltransferase 1, mitochondrial (GPAM)
3. Anteisotridecanoyl-CoA + LPA(i-24:0/0:0) => Coenzyme A + PA(i-24:0/a-13:0); catalyst: 1-acyl-sn-glycerol-3-phosphate acyltransferase alpha (AGPAT1)
4. Water + PA(i-24:0/a-13:0) => DG(i-24:0/a-13:0/0:0) + Phosphate; catalyst: Phosphatidate phosphatase LPIN1 (LPIN1)
5. Eicosanoyl-CoA + DG(i-24:0/a-13:0/0:0) => Coenzyme A + TG(i-24:0/a-13:0/20:0); catalyst: Diacylglycerol O-acyltransferase 1 (DGAT1)

Linked pathways
Glycolysis via Dihydroxyacetone phosphate

References
PMID 18238778, PMID 21873652, PMID 16214399, PMID 8944226, PMID 24549054, PMID 7772607, PMID 14702039, PMID 17974005

Pathway: De Novo Triacylglycerol Biosynthesis TG(i-24:0/a-13:0/20:0) (SMP0042836, PW043740)